Nucleotide interconversion in Clostridioides difficile QCD 63q42
Subsystem of AGORA2 Clostridioides difficile QCD 63q42, a genome-scale metabolic model of Clostridioides difficile QCD 63q42, version 2.01. It holds 62 reactions and 53 genes.

1. 2,3-Cyclic UMP 3-nucleotidohydrolase, EC 3.1.4.16
   2,3-cyclic UMP(1-) + H2O -> 3-UMP(2-) + H+  (cytosol)
   Genes: QAB_RS0205600 or QAB_RS0203420 or QAB_RS0205605

2. 2,3-Cyclic CMP 3-nucleotidohydrolase, EC 3.1.4.16
   2,3-Cyclic CMP + H2O -> 3-cmp + H+  (cytosol)
   Genes: QAB_RS0205605 or QAB_RS0203420 or QAB_RS0205600

3. 2,3-Cyclic AMP 3-nucleotidohydrolase, EC 3.1.4.16
   2,3-Cyclic AMP + H2O -> 3-AMP(2-) + H+  (cytosol)
   Genes: QAB_RS0205600 or QAB_RS0203420 or QAB_RS0205605

4. 2,3-Cyclic GMP 3-nucleotidohydrolase, EC 3.1.4.16
   2,3-Cyclic GMP + H2O -> 3-GMP + H+  (cytosol)
   Genes: QAB_RS0205600 or QAB_RS0205605 or QAB_RS0203420

5. Adenylate Kinase, EC 2.7.4.3
   AMP + ATP <-> 2 ADP  (cytosol)
   Genes: 479831.4.3104_17.peg

6. adenylate kinase (dTTP)
   AMP + dTTP <-> ADP + dTDP  (cytosol)
   Genes: 479831.4.3104_17.peg

7. adenylate kinase (Inorganic triphosphate), EC 2.7.4.3
   AMP + triphosphate(5-) <-> ADP + Diphosphate  (cytosol)
   Genes: KNZ77_RS00770 [WP_009887904.1] or QAB_RS0202870

8. Adentylate Kinase (GTP), EC 2.7.4.10, 2.7.4.4
   AMP + GTP <-> ADP + GDP  (cytosol)
   Genes: 479831.4.3104_17.peg

9. ADPribose Diphosphatase, EC 3.6.1.13
   ADPribose + H2O -> AMP + 2 H+ + alpha-D-Ribose 5-phosphate  (cytosol)
   Genes: WP_009895475.1 or QAB_RS0207770 or QAB_RS0211115 or QAB_RS0204455 or KNZ77_RS05965 [WP_003428379.1]

10. Adenosine Monophosphate Deaminase, EC 3.5.4.17, 3.5.4.6
   AMP + H2O + H+ -> IMP + Ammonium  (cytosol)
   Genes: KNZ77_RS14065 [WP_003436788.1]

11. Adenylosuccinate Synthase, EC 6.3.4.4
   L-aspartate + GTP + IMP -> N6-(1,2-Dicarboxyethyl)-AMP + GDP + 2 H+ + phosphate  (cytosol)
   Genes: 479831.4.3043.peg

12. IMP Dehydrogenase, EC 1.1.1.205
   H2O + IMP + NAD+ -> H+ + NADH + Xanthosine 5-phosphate  (cytosol)
   Genes: 479831.4.3214_19.peg

13. GMP Synthase, EC 6.3.5.2
   ATP + L-glutamine + H2O + Xanthosine 5-phosphate -> AMP + L-glutamate + GMP + 2 H+ + Diphosphate  (cytosol)
   Genes: 479831.4.1606_17.peg

14. Guanylate Kinase (GMP:ATP), EC 2.7.4.8
   ATP + GMP <-> ADP + GDP  (cytosol)
   Genes: (QAB_RS0202135 or WP_003431170.1 or WP_009895085.1 or QAB_RS0215370) or (QAB_RS0202135 or WP_003431170.1 or WP_009895085.1 or QAB_RS0215370)

15. guanylate kinase (GMPdATP), EC 2.7.4.8
   dATP + GMP <-> dADP + GDP  (cytosol)
   Genes: WP_003431170.1 or WP_009895085.1 or QAB_RS0215370 or QAB_RS0202135

16. adenylate kinase (dATP)
   AMP + dATP <-> ADP + dADP  (cytosol)
   Genes: 479831.4.3104_17.peg

17. ATP:AMP Phosphotransferase Ec:2.7.4.11
   ATP + dAMP(2-) <-> ADP + dADP  (cytosol)
   Genes: KNZ77_RS00770 [WP_009887904.1] or QAB_RS0202870

18. 5-Nucleotidase (GMP), EC 3.1.3.5
   GMP + H2O -> Guanosine + phosphate  (cytosol)
   Genes: QAB_RS0215100

19. Guanosine ribohydrolase, EC 3.2.2.1
   Guanosine + H2O -> Guanine + D-ribose  (cytosol)
   Genes: WP_009896825.1

20. Guanosine Aminohydrolase, EC 3.5.4.15
   Guanosine + H2O + H+ <-> Ammonium + xanthosine  (cytosol)
   Genes: QAB_RS0209520

21. Purine-Nucleoside Phosphorylase (Xanthosine), EC 2.4.2.-, 2.4.2.1
   phosphate + xanthosine <-> alpha-D-Ribose 1-phosphate + Xanthine  (cytosol)
   Genes: QAB_RS0207790 or KNZ77_RS05985 [WP_009888977.1]

22. Purine-Nucleoside Phosphorylase (Adenosine), EC 2.4.2.1
   Adenosine + phosphate <-> Adenine + alpha-D-Ribose 1-phosphate  (cytosol)
   Genes: QAB_RS0207790 or KNZ77_RS05985 [WP_009888977.1]

23. adenine deaminase, EC 3.5.4.2
   Adenine + H2O + H+ -> Hypoxanthine + Ammonium  (cytosol)
   Genes: WP_009897022.1 or QAB_RS0211575

24. hypoxanthine dehydrogenase, EC 1.17.1.4
   H2O + Hypoxanthine + NAD+ -> H+ + NADH + Xanthine  (cytosol)
   Genes: (QAB_RS0212715 or QAB_RS0218200) or QAB_RS0212680 or (QAB_RS0218200 or QAB_RS0212685 or QAB_RS0212720)

25. Hypoxanthine:Oxygen Oxidoreductase, EC 1.17.3.2
   H2O + Hypoxanthine + O2 -> Hydrogen peroxide + Xanthine  (cytosol)
   Genes: WP_009894985.1

26. Xanthosine hydrolase, EC 3.2.2.8
   H2O + xanthosine -> D-ribose + Xanthine  (cytosol)
   Genes: WP_009896825.1

27. 5-Nucleotidase (XMP), EC 3.1.3.5
   H2O + Xanthosine 5-phosphate -> phosphate + xanthosine  (cytosol)
   Genes: QAB_RS0215100

28. 3, 5-Bisphosphate Nucleotidase, EC 3.1.3.7, 3.1.3.97
   H2O + adenosine 3,5-bismonophosphate(4-) -> AMP + phosphate  (cytosol)

29. CTP Synthase (NH3), EC 6.3.4.2
   ATP + Ammonium + UTP -> ADP + CTP + 2 H+ + phosphate  (cytosol)
   Genes: QAB_RS0211215 or WP_009896935.1

30. adenylate kinase (CTP)
   AMP + CTP <-> ADP + CDP  (cytosol)
   Genes: 479831.4.3104_17.peg

31. Cytidylate Kinase (CMP), EC 2.7.4.14, 2.7.4.25
   ATP + CMP <-> ADP + CDP  (cytosol)
   Genes: QAB_RS0211555 or WP_009897018.1 or QAB_RS0212465

32. Ribonucleoside-Diphosphate Reductase (CDP), EC 1.17.4.1
   CDP + Reduced thioredoxin -> dCDP + H2O + Oxidized thioredoxin  (cytosol)
   Genes: unknown gene and QAB_RS0217140 and QAB_RS0217145

33. adenylate kinase (dCTP)
   AMP + dCTP <-> ADP + dCDP  (cytosol)
   Genes: 479831.4.3104_17.peg

34. Cytidylate Kinase (dCMP), EC 2.7.4.13, 2.7.4.14, 2.7.4.25
   ATP + dCMP <-> ADP + dCDP  (cytosol)
   Genes: QAB_RS0212465 or QAB_RS0211555 or WP_009897018.1

35. ribonucleoside-triphosphate reductase (CTP), EC 1.17.4.2
   CTP + Reduced thioredoxin -> dCTP + H2O + Oxidized thioredoxin  (cytosol)
   Genes: (QAB_RS0200195 or QAB_RS0201870) or WP_009894985.1

36. ATPcytidine 5-Phosphotransferase, EC 2.7.1.213, 2.7.1.48
   ATP + Cytidine -> ADP + CMP + H+  (cytosol)
   Genes: KNZ77_RS03080 [WP_003436982.1] or QAB_RS0204910

37. cytidine kinase (GTP), EC 2.7.1.213, 2.7.1.48
   Cytidine + GTP -> CMP + GDP + H+  (cytosol)
   Genes: QAB_RS0204910 or KNZ77_RS03080 [WP_003436982.1]

38. ITPcytidine 5-phosphotransferase, EC 2.7.4.14
   Cytidine + ITP(3-) -> CMP + H+ + IDP(3-)  (cytosol)
   Genes: QAB_RS0212465 or QAB_RS0211555 or WP_009897018.1

39. UTPcytidine 5-phosphotransferase, EC 2.7.1.48
   Cytidine + UTP -> CMP + H+ + UDP  (cytosol)
   Genes: QAB_RS0204910 or KNZ77_RS03080 [WP_003436982.1]

40. Deoxyguanylate Kinase (dGMP:ATP), EC 2.7.4.12, 2.7.4.13, 2.7.4.8
   ATP + dGMP <-> ADP + dGDP  (cytosol)
   Genes: (WP_009895085.1 or QAB_RS0215370 or WP_003431170.1 or QAB_RS0202135) or (QAB_RS0202135 or WP_003431170.1 or WP_009895085.1 or QAB_RS0215370)

41. adenylate kinase (dGTP)
   AMP + dGTP <-> ADP + dGDP  (cytosol)
   Genes: 479831.4.3104_17.peg

42. Deoxyuridine Phosphorylase, EC 2.4.2.1, 2.4.2.2, 2.4.2.3, 2.4.2.4
   Deoxyuridine + phosphate <-> 2-Deoxy-D-ribose 1-phosphate + uracil  (cytosol)
   Genes: QAB_RS0207790 or (QAB_RS0207795 or KNZ77_RS05990 [WP_009896135.1]) or KNZ77_RS05985 [WP_009888977.1]

43. Inosine hydrolase, EC 3.2.2.8
   H2O + Inosine -> Hypoxanthine + D-ribose  (cytosol)
   Genes: WP_009896825.1

44. ATP:nucleoside-phosphate phosphotransferase
   ATP + Nucleoside phosphate <-> ADP + Nucleoside diphosphate  (cytosol)
   Genes: QAB_RS0202135 or QAB_RS0215370 or WP_009895085.1 or WP_003431170.1

45. 5-Nucleotidase (dAMP), EC 3.1.3.5, 3.1.3.89
   dAMP(2-) + H2O -> 2-deoxyadenosine + phosphate  (cytosol)
   Genes: QAB_RS0215100

46. Deoxyadenosine Deaminase, EC 3.5.4.4
   2-deoxyadenosine + H2O + H+ -> Deoxyinosine + Ammonium  (cytosol)
   Genes: WP_009889699.1 or QAB_RS0211010

47. 5-Nucleotidase (AMP), EC 3.1.3.5
   AMP + H2O -> Adenosine + phosphate  (cytosol)
   Genes: QAB_RS0215100

48. Adenosine Kinase, EC 2.7.1.20, 2.7.1.74
   Adenosine + ATP -> ADP + AMP + H+  (cytosol)
   Genes: QAB_RS0207310 or WP_009896070.1

49. 5-Nucleotidase (dGMP), EC 3.1.3.5, 3.1.3.89
   dGMP + H2O -> Deoxyguanosine + phosphate  (cytosol)
   Genes: QAB_RS0215100

50. Ribonucleoside-Diphosphate Reductase (ADP), EC 1.17.4.1
   ADP + Reduced thioredoxin -> dADP + H2O + Oxidized thioredoxin  (cytosol)
   Genes: unknown gene and QAB_RS0217140 and QAB_RS0217145

51. Ribonucleoside-Diphosphate Reductase (GDP), EC 1.17.4.1
   GDP + Reduced thioredoxin -> dGDP + H2O + Oxidized thioredoxin  (cytosol)
   Genes: QAB_RS0217145 and unknown gene and QAB_RS0217140

52. Ribonucleoside-Diphosphate Reductase (UDP), EC 1.17.4.1
   Reduced thioredoxin + UDP -> dUDP + H2O + Oxidized thioredoxin  (cytosol)
   Genes: QAB_RS0217145 and unknown gene and QAB_RS0217140

53. adenylate kinase (dUTP)
   AMP + dUTP <-> ADP + dUDP  (cytosol)
   Genes: 479831.4.3104_17.peg

54. ATP:dUMP Phosphotransferase, EC 3.2.1.18
   ATP + dUMP <-> ADP + dUDP  (cytosol)
   Genes: WP_003431170.1 or QAB_RS0215370 or WP_009895085.1 or QAB_RS0202135

55. ribonucleoside-triphosphate reductase (ATP), EC 1.17.4.2
   ATP + Reduced thioredoxin -> dATP + H2O + Oxidized thioredoxin  (cytosol)
   Genes: (QAB_RS0201870 or QAB_RS0200195) or WP_009894985.1

56. ribonucleoside-triphosphate reductase (GTP), EC 1.17.4.2
   GTP + Reduced thioredoxin -> dGTP + H2O + Oxidized thioredoxin  (cytosol)
   Genes: (QAB_RS0201870 or QAB_RS0200195) or WP_009894985.1

57. ribonucleoside-triphosphate reductase (UTP), EC 1.17.4.2
   Reduced thioredoxin + UTP -> dUTP + H2O + Oxidized thioredoxin  (cytosol)
   Genes: (QAB_RS0201870 or QAB_RS0200195) or WP_009894985.1

58. Sulfate Adenylyltransferase, EC 2.7.7.4
   ATP + H+ + sulfate -> 5-adenylyl sulfate(2-) + Diphosphate  (cytosol)
   Genes: 479831.4.954_4.peg or 479831.4.955_11.peg

59. Thymidylate Synthase, EC 2.1.1.45
   dUMP + 5,10-Methylenetetrahydrofolate -> 7,8-Dihydrofolate + dTMP  (cytosol)

60. DTMP Kinase, EC 2.7.4.12, 2.7.4.13, 2.7.4.9
   ATP + dTMP -> ADP + dTDP  (cytosol)
   Genes: KNZ77_RS17860 [WP_009892113.1] or QAB_RS0220440

61. UMP Kinase, EC 2.7.4.14, 2.7.4.22, 2.7.4.4
   ATP + UMP <-> ADP + UDP  (cytosol)
   Genes: (QAB_RS0202870 or KNZ77_RS00770 [WP_009887904.1]) or (WP_003431170.1 or QAB_RS0215370 or WP_009895085.1 or QAB_RS0202135)

62. Uridine triphosphate:AMP phosphotransferase, EC 2.7.4.10
   AMP + UTP <-> ADP + UDP  (cytosol)
   Genes: 479831.4.3104_17.peg

Genes: QAB_RS0205600, QAB_RS0203420, QAB_RS0205605, WP_009897022.1, QAB_RS0211575, 479831.4.3104_17.peg, KNZ77_RS00770, QAB_RS0202870, QAB_RS0207310, WP_009896070.1, WP_009895475.1, QAB_RS0207770, QAB_RS0211115, QAB_RS0204455, KNZ77_RS05965, 479831.4.3043.peg, KNZ77_RS14065, QAB_RS0211215, WP_009896935.1, KNZ77_RS03080, QAB_RS0204910, QAB_RS0212465, QAB_RS0211555, WP_009897018.1, WP_009889699.1, QAB_RS0211010, WP_009895085.1, QAB_RS0215370, WP_003431170.1, QAB_RS0202135, KNZ77_RS17860, QAB_RS0220440, QAB_RS0207790, QAB_RS0207795, KNZ77_RS05990, KNZ77_RS05985, 479831.4.1606_17.peg, WP_009896825.1, QAB_RS0212715, QAB_RS0218200, QAB_RS0212680, QAB_RS0212685, QAB_RS0212720, 479831.4.3214_19.peg, QAB_RS0215100, QAB_RS0217140, QAB_RS0217145, QAB_RS0201870, QAB_RS0200195, WP_009894985.1, 479831.4.954_4.peg, 479831.4.955_11.peg, QAB_RS0209520